One subsystem of Phenylobacterium-zucineum (paromita98/RECONSTRUCTION-OF-GENOME-SCALE-METABOLIC-MODEL), a genome-scale metabolic model of Phenylobacterium zucineum: 4 reactions and 1 gene.

reaction | equation | compartment | EC | gene rule | PMID
Ubiquinol:ferricytochrome-c oxidoreductase | 2 Cytochrome c3+ + QH2 -> 2 H+ + 2 Cytochrome c2+ + Q | cytosol | 7.1.1.8, 1.10.2.2 | NC_011144_1_3285357_3284137 | -
cytochrome-c reductase (menaquinol 7: 3 protons) | H+ [cytosol] + 2 Cytochrome c3+ [cytosol] + mql7 [cytosol] <-> 2 Cytochrome c2+ [cytosol] + 3 H+ [extracellular space] + Menaquinone 7 [cytosol] | several | 7.1.1.8, 1.10.2.2 | NC_011144_1_3285357_3284137 | -
ubiquinol---cytochrome-c reductase | 2 Cytochrome c3+ [extracellular space] + Ubiquinol-8 [extracellular space] -> 2 H+ [cytosol] + 2 Cytochrome c2+ [extracellular space] + Ubiquinone-8 [extracellular space] | several | 7.1.1.8, 1.10.2.2 | NC_011144_1_3285357_3284137 | -
cytochrome-c reductase (ubiquinol8: 4 protons translocated) | 2 Cytochrome c3+ [cytosol] + Ubiquinol-8 [cytosol] -> 2 Cytochrome c2+ [cytosol] + 2 H+ [extracellular space] + Ubiquinone-8 [cytosol] | several | 7.1.1.8, 1.10.2.2 | NC_011144_1_3285357_3284137 | -

Subsystem: nitrate reduction X (dissimilatory, periplasmic)